Exchange and demand reactions in Yarrowia lipolytica CLIB122
Subsystem of blankName (bioengtaltech/eciYali5-GEM), a genome-scale metabolic model of Yarrowia lipolytica CLIB122. It holds 4 reactions.

Boundary reactions, extracellular, leaves the system: D-mannitol; erythritol; isocitrate.
Boundary reactions, lipid particle, leaves the system: triglyceride.